Lactobacillus paracasei subsp. paracasei Lpp48 (Tjmoutinho/Lactobacillus): Pantothenate and CoA biosynthesis
Organism: Lacticaseibacillus paracasei subsp. paracasei Lpp48
11 reactions and 7 genes.
The model file names no subsystems; reactions are grouped by the subsystem or pathway that their identifiers have in BiGG, VMH, KEGG or MetaCyc, so a group may be only a fragment of its pathway.

1. CoA:apo-[acyl-carrier-protein] pantetheinephosphotransferase (rxn06023_c), EC 2.7.8.-, 2.7.8.7
   CoA + apo-ACP ⇌ Adenosine 3-5-bisphosphate + ACP  (cytosol)
   Genes: 1256217_._3_._peg_._596

2. ATP:pantothenate 4'-phosphotransferase (rxn12510_c), EC 2.7.1.33
   ATP + PAN ⇌ ADP + H+ + 4-phosphopantothenate  (cytosol)
   Genes: 1256217_._3_._peg_._1101 or 1256217_._3_._peg_._1101

3. (R)-4'-Phosphopantothenate:L-cysteine ligase (rxn09177_c), EC 6.3.2.5
   CTP + L-Cysteine + 4-phosphopantothenate → PPi + CMP + 2 H+ + (R)-4'-Phosphopantothenoyl-L-cysteine  (cytosol)
   Genes: 1256217_._3_._peg_._1871

4. ATP:pantothenate 4'-phosphotransferase (rxn03047_c), EC 2.7.1.33
   ATP + N-Pantothenoylcysteine ⇌ ADP + H+ + (R)-4'-Phosphopantothenoyl-L-cysteine  (cytosol)
   Genes: 1256217_._3_._peg_._1101

5. N-[(R)-4'-Phosphopantothenoyl]-L-cysteine carboxy-lyase (rxn02341_c), EC 4.1.1.36
   H+ + (R)-4'-Phosphopantothenoyl-L-cysteine → CO2 + Phosphopantetheine  (cytosol)
   Genes: 1256217_._3_._peg_._1871 and 1256217_._3_._peg_._1871

6. ATP:pantetheine-4'-phosphate adenylyltransferase (rxn02175_c), EC 2.7.7.3
   ATP + Phosphopantetheine ⇌ PPi + Dephospho-CoA  (cytosol)
   Genes: 1256217_._3_._peg_._2644

7. ATP:dephospho-CoA 3'-phosphotransferase (rxn00100_c), EC 2.7.1.24
   ATP + Dephospho-CoA → ADP + CoA + H+  (cytosol)
   Genes: 1256217_._3_._peg_._539

8. ATP:pantothenate 4'-phosphotransferase (rxn02128_c), EC 2.7.1.33, 2.7.1.34
   ATP + Pantetheine ⇌ ADP + H+ + Phosphopantetheine  (cytosol)
   Genes: 1256217_._3_._peg_._1101

9. (R)-4'-Phosphopantothenate:L-cysteine ligase (rxn12512_c), EC 6.3.2.5, 6.3.2.51
   ATP + L-Cysteine + 4-phosphopantothenate → PPi + AMP + 2 H+ + (R)-4'-Phosphopantothenoyl-L-cysteine  (cytosol)
   Genes: 1256217_._3_._peg_._1871

10. (R)-Pantoate:NADP+ 2-oxidoreductase (rxn01790_c), EC 1.1.1.169
   NADP + Pantoate ⇌ NADPH + H+ + 2-Dehydropantoate  (cytosol)
   Genes: 1256217_._3_._peg_._1019 or 1256217_._3_._peg_._1019

11. 5,10-Methylenetetrahydrofolate:3-methyl-2-oxobutanoate hydroxymethyltransferase (rxn00912_c), EC 2.1.2.11
   H2O + 3-Methyl-2-oxobutanoate + 5-10-Methylenetetrahydrofolate ⇌ Tetrahydrofolate + 2-Dehydropantoate  (cytosol)
   Genes: 1256217_._3_._peg_._1344